# Cardiolipin Biosynthesis CL(i-12:0/17:0/a-17:0/i-18:0) (SMP0302751)

Organism: Mus musculus
Category: Metabolite Pathway / Metabolic

## Description
Cardiolipin (CL) is an important component of the inner mitochondrial membrane where it constitutes about 20% of the total lipid composition. It is essential for the optimal function of numerous enzymes that are involved in mitochondrial energy metabolism (Wikipedia). Cardiolipin biosynthesis occurs mainly in the mitochondria, but there also exists an alternative synthesis route for CDP-diacylglycerol that takes place in the endoplasmic reticulum. This second route may supplement this pathway. All membrane-localized enzymes are coloured dark green in the image. First, dihydroxyacetone phosphate (or glycerone phosphate) from glycolysis is used by the cytosolic enzyme glycerol-3-phosphate dehydrogenase [NAD(+)] to synthesize sn-glycerol 3-phosphate. Second, the mitochondrial outer membrane enzyme glycerol-3-phosphate acyltransferase esterifies an acyl-group to the sn-1 position of sn-glycerol 3-phosphate to form 1-acyl-sn-glycerol 3-phosphate (lysophosphatidic acid or LPA). Third, the enzyme 1-acyl-sn-glycerol-3-phosphate acyltransferase converts LPA into phosphatidic acid (PA or 1,2-diacyl-sn-glycerol 3-phosphate) by esterifying an acyl-group to the sn-2 position of the glycerol backbone. PA is then transferred to the inner mitochondrial membrane to continue cardiolipin synthesis. Fourth, magnesium-dependent phosphatidate cytidylyltransferase catalyzes the conversion of PA into CDP-diacylglycerol. Fifth, CDP-diacylglycerol--glycerol-3-phosphate 3-phosphatidyltransferase synthesizes phosphatidylglycerophosphate (PGP). Sixth, phosphatidylglycerophosphatase and protein-tyrosine phosphatase dephosphorylates PGP to form phosphatidylglycerol (PG). Last, cardiolipin synthase catalyzes the synthesis of cardiolipin by transferring a phosphatidyl group from a second CDP-diacylglycerol to PG. It requires a divalent metal cation cofactor.

## References
PMID 3027100, PMID 3755721, PMID 3015943, PMID 1721057, PMID 16682971, PMID 16141072